Cardiolipin Biosynthesis CL(15:0/a-15:0/18:0/i-20:0) (SMP0222373)

Organism: Homo sapiens
Category: Metabolite Pathway / Metabolic

Description
Cardiolipin (CL) is an important component of the inner mitochondrial membrane where it constitutes about 20% of the total lipid composition. It is essential for the optimal function of numerous enzymes that are involved in mitochondrial energy metabolism (Wikipedia). Cardiolipin biosynthesis occurs mainly in the mitochondria, but there also exists an alternative synthesis route for CDP-diacylglycerol that takes place in the endoplasmic reticulum. This second route may supplement this pathway. All membrane-localized enzymes are coloured dark green in the image. First, dihydroxyacetone phosphate (or glycerone phosphate) from glycolysis is used by the cytosolic enzyme glycerol-3-phosphate dehydrogenase [NAD(+)] to synthesize sn-glycerol 3-phosphate. Second, the mitochondrial outer membrane enzyme glycerol-3-phosphate acyltransferase esterifies an acyl-group to the sn-1 position of sn-glycerol 3-phosphate to form 1-acyl-sn-glycerol 3-phosphate (lysophosphatidic acid or LPA). Third, the enzyme 1-acyl-sn-glycerol-3-phosphate acyltransferase converts LPA into phosphatidic acid (PA or 1,2-diacyl-sn-glycerol 3-phosphate) by esterifying an acyl-group to the sn-2 position of the glycerol backbone. PA is then transferred to the inner mitochondrial membrane to continue cardiolipin synthesis. Fourth, magnesium-dependent phosphatidate cytidylyltransferase catalyzes the conversion of PA into CDP-diacylglycerol. Fifth, CDP-diacylglycerol--glycerol-3-phosphate 3-phosphatidyltransferase synthesizes phosphatidylglycerophosphate (PGP). Sixth, phosphatidylglycerophosphatase and protein-tyrosine phosphatase dephosphorylates PGP to form phosphatidylglycerol (PG). Last, cardiolipin synthase catalyzes the synthesis of cardiolipin by transferring a phosphatidyl group from a second CDP-diacylglycerol to PG. It requires a divalent metal cation cofactor.

Reactions among these elements
1. Dihydroxyacetone phosphate + NADH => Glycerol 3-phosphate + NAD; catalysed by Glycerol-3-phosphate dehydrogenase [NAD(+)], cytoplasmic (GPD1)
2. CDP-DG(15:0/15:0) + Glycerol 3-phosphate => PGP(15:0/15:0) + Cytidine monophosphate; catalysed by CDP-diacylglycerol--glycerol-3-phosphate 3-phosphatidyltransferase, mitochondrial

Proteins
Glycerol-3-phosphate dehydrogenase [NAD(+)], cytoplasmic (GPD1, P21695); 1-Acyl-sn-glycerol-3-phosphate acyltransferase epsilon (AGPAT5, Q9NUQ2); Phosphatidate cytidylyltransferase 2 (CDS2, O95674); CDP-diacylglycerol--glycerol-3-phosphate 3-phosphatidyltransferase, mitochondrial (PGS1, Q32NB8); Phosphatidylglycerophosphatase and protein-tyrosine phosphatase 1 (PTPMT1, Q8WUK0); Cardiolipin synthase (CRLS1, Q9UJA2); Glycerol-3-phosphate acyltransferase

Genes in the diagram
GPAM

Metabolites
CDP-DG(15:0/15:0); Coenzyme A; Cytidine monophosphate; Cytidine triphosphate; Dihydroxyacetone phosphate; Glycerol 3-phosphate; Hydrogen Ion; LysoPA(15:0/0:0); NAD; NADH; Oleoyl-CoA; PA(15:0/15:0); PG(16:0/16:0); PGP(15:0/15:0); Phosphate; Pyrophosphate; Tetradecanoyl-CoA ; Water

References
PMID 16678169, PMID 21173190, PMID 22409430, PMID 18238778, PMID 24549054, PMID 7772607, PMID 14702039, PMID 17974005